One subsystem of KBase model GCF_000014765.1, a genome-scale metabolic model of Nitrosomonas eutropha C91: 6 reactions and 5 genes.
The model file names no subsystems; reactions are grouped by the subsystem or pathway that their identifiers have in BiGG, VMH, KEGG or MetaCyc, so a group may be only a fragment of its pathway.

1. ATP:4-amino-5-hydroxymethyl-2-methylpyrimidine 5-phosphotransferase, EC 2.7.1.49
   ATP + Toxopyrimidine ⇌ ADP + H+ + 4-Amino-5-phosphomethyl-2-methylpyrimidine  (cytosol)
   Genes: NEUT_RS07795

2. ATP:4-amino-2-methyl-5-phosphomethylpyrimidine phosphotransferase, EC 2.7.4.7
   ATP + H+ + 4-Amino-5-phosphomethyl-2-methylpyrimidine ⇌ ADP + 4-Amino-2-methyl-5-diphosphomethylpyrimidine  (cytosol)
   Genes: NEUT_RS07795

3. 2-methyl-4-amino-5-hydroxymethylpyrimidine-diphosphate:4-methyl-5-(2-phosphoethyl)-thiazole 2-methyl-4-aminopyridine-5-methenyltransferase, EC 2.5.1.3
   4-Methyl-5--2-phosphoethyl-thiazole + 4-Amino-2-methyl-5-diphosphomethylpyrimidine ⇌ PPi + Thiamine phosphate  (cytosol)
   Genes: NEUT_RS07790

4. ATP:thiamin-phosphate phosphotransferase, EC 2.7.4.16
   ATP + H+ + Thiamine phosphate ⇌ ADP + TPP  (cytosol)
   Genes: NEUT_RS12775

5. glycine oxidase, EC 1.4.3.19
   Glycine → 3 H+ + Iminoglycine  (cytosol)
   Genes: NEUT_RS09650

6. 1-Deoxy-D-xylulose-5-phosphate pyruvate-lyase (carboxylating), EC 2.2.1.7
   Pyruvate + H+ + Glyceraldehyde3-phosphate → CO2 + 1-deoxy-D-xylulose5-phosphate  (cytosol)
   Genes: NEUT_RS07610

Genes: NEUT_RS07790, NEUT_RS07795, NEUT_RS09650, NEUT_RS07610, NEUT_RS12775

Subsystem: Thiamine metabolism